One subsystem of Lactobacillus rhamnosus strain R19-3 (Tjmoutinho/Lactobacillus), a genome-scale metabolic model of Lacticaseibacillus rhamnosus: 3 reactions and 2 genes.
The model file names no subsystems; reactions are grouped by the subsystem or pathway that their identifiers have in BiGG, VMH, KEGG or MetaCyc, so a group may be only a fragment of its pathway.

reaction | equation | compartment | EC | gene rule | PMID
4-hydroxy-5-phenyltetrahydro-1,3-oxazin-2-one:NAD+ oxidoreductase | NAD + 4-Hydroxy-5-phenyltetrahydro-1,3-oxazin-2-one <=> NADH + H+ + 5-Phenyl-1,3-oxazinane-2,4-dione | cytosol | 1.1.1.1 | 47715_._137_._peg_._1291 or 47715_._137_._peg_._508 | -
alcophosphamide:NAD+ oxidoreductase | NADH + H+ + Aldophosphamide <=> NAD + Alcophosphamide | cytosol | 1.1.1.1 | 47715_._137_._peg_._1291 or 47715_._137_._peg_._508 | -
2-phenyl-1,3-propanediol monocarbamate:NAD+ oxidoreductase | NAD + 2-Phenyl-1,3-propanediol monocarbamate <=> NADH + H+ + 3-Carbamoyl-2-phenylpropionaldehyde | cytosol | 1.1.1.1 | 47715_._137_._peg_._1291 or 47715_._137_._peg_._508 | -

Subsystem: Drug metabolism - cytochrome P450